Fatty Acid Degradation in an organism or community that the file does not name
Subsystem of unknown_taxon_SEED_model (freiburgermsu/CommScores), a genome-scale metabolic model of an organism or community that the file does not name. It holds 12 reactions and 8 genes.
The model file names no subsystems; reactions are grouped by the subsystem or pathway that their identifiers have in BiGG, VMH, KEGG or MetaCyc, so a group may be only a fragment of its pathway.

- FAD + H+ + Octanoyl-CoA <=> FADH2 + (2E)-Octenoyl-CoA in the cytosol. Octanoyl-CoA:oxygen 2-oxidoreductase (EC 1.3.3.6, 1.3.99.-, 1.3.99.13), encoded by PAg2_S8_assembly.RAST.CDS.3765 or PAg2_S8_assembly.RAST.CDS.4366.
- NAD + (S)-3-Hydroxybutyryl-CoA <=> NADH + H+ + Acetoacetyl-CoA in the cytosol. (S)-3-Hydroxybutanoyl-CoA:NAD+ oxidoreductase (EC 1.1.1.211, 1.1.1.35), encoded by (PAg2_S8_assembly.RAST.CDS.3043 or PAg2_S8_assembly.RAST.CDS.3158) or (PAg2_S8_assembly.RAST.CDS.3043 or PAg2_S8_assembly.RAST.CDS.3158).
- 2 Acetyl-CoA <=> CoA + Acetoacetyl-CoA in the cytosol. Acetyl-CoA:acetyl-CoA C-acetyltransferase (EC 2.3.1.9), encoded by PAg2_S8_assembly.RAST.CDS.3042 or PAg2_S8_assembly.RAST.CDS.3042_mRNA or PAg2_S8_assembly.RAST.CDS.3159 or PAg2_S8_assembly.RAST.CDS.3159_mRNA.
- FAD + H+ + Lauroyl-CoA <=> FADH2 + (2E)-Dodecenoyl-CoA in the cytosol. Lauroyl-CoA:(acceptor) 2,3-oxidoreductase (EC 1.3.3.6, 1.3.99.-, 1.3.99.13), encoded by PAg2_S8_assembly.RAST.CDS.3765.
- FAD + H+ + Decanoyl-CoA <=> FADH2 + (2E)-Decenoyl-CoA in the cytosol. Decanoyl-CoA:(acceptor) 2,3-oxidoreductase (EC 1.3.3.6, 1.3.99.-, 1.3.99.13), encoded by PAg2_S8_assembly.RAST.CDS.3765 or PAg2_S8_assembly.RAST.CDS.4366.
- FAD + H+ + Glutaryl-CoA => CO2 + Crotonyl-CoA + FADH2 in the cytosol. Glutaryl-CoA:(acceptor) 2,3-oxidoreductase (decarboxylating) (EC 1.3.99.7), encoded by PAg2_S8_assembly.RAST.CDS.3765.
- Crotonyl-CoA + FADH2 => FAD + H+ + Butyryl-CoA in the cytosol. Butanoyl-CoA:oxygen 2-oxidoreductase (EC 1.3.3.6, 1.3.8.1, 1.3.99.-), encoded by PAg2_S8_assembly.RAST.CDS.3765.
- FAD + H+ + Myristoyl-CoA <=> FADH2 + (2E)-Tetradecenoyl-CoA in the cytosol. Tetradecanoyl-CoA:(acceptor) 2,3-oxidoreductase (EC 1.3.3.6, 1.3.99.-, 1.3.99.13), encoded by PAg2_S8_assembly.RAST.CDS.3765 or PAg2_S8_assembly.RAST.CDS.4366.
- (S)-3-Hydroxybutyryl-CoA <=> (R)-3-Hydroxybutanoyl-CoA in the cytosol. (S)-3-Hydroxybutanoyl-CoA 3-epimerase (EC 5.1.2.3), encoded by PAg2_S8_assembly.RAST.CDS.3043 or PAg2_S8_assembly.RAST.CDS.3158.
- FAD + H+ + Palmitoyl-CoA <=> FADH2 + (2E)-Hexadecenoyl-CoA in the cytosol. Palmitoyl-CoA:oxygen 2-oxidoreductase (EC 1.3.3.6, 1.3.8.9, 1.3.99.-), encoded by PAg2_S8_assembly.RAST.CDS.3765 or PAg2_S8_assembly.RAST.CDS.4366.
- FAD + H+ + Hexanoyl-CoA <=> FADH2 + (2E)-Hexenoyl-CoA in the cytosol. Hexanoyl-CoA:(acceptor) 2,3-oxidoreductase (EC 1.3.3.6, 1.3.8.1, 1.3.99.-), encoded by PAg2_S8_assembly.RAST.CDS.3765 or PAg2_S8_assembly.RAST.CDS.4366.
- (S)-3-Hydroxybutyryl-CoA => H2O + Crotonyl-CoA in the cytosol. (S)-3-Hydroxybutanoyl-CoA hydro-lyase (EC 4.2.1.-, 4.2.1.17, 4.2.1.55), encoded by PAg2_S8_assembly.RAST.CDS.3043 or PAg2_S8_assembly.RAST.CDS.3158.

Genes: PAg2_S8_assembly.RAST.CDS.3765, PAg2_S8_assembly.RAST.CDS.4366, PAg2_S8_assembly.RAST.CDS.3043, PAg2_S8_assembly.RAST.CDS.3158, PAg2_S8_assembly.RAST.CDS.3042, PAg2_S8_assembly.RAST.CDS.3042_mRNA, PAg2_S8_assembly.RAST.CDS.3159, PAg2_S8_assembly.RAST.CDS.3159_mRNA